Cardiolipin Biosynthesis CL(13:0/a-13:0/i-15:0/a-21:0) (SMP0196337)

Organism: Homo sapiens
Category: Metabolite Pathway / Metabolic

Summary:
Cardiolipin (CL) is an important component of the inner mitochondrial membrane where it constitutes about 20% of the total lipid composition. It is essential for the optimal function of numerous enzymes that are involved in mitochondrial energy metabolism (Wikipedia). Cardiolipin biosynthesis occurs mainly in the mitochondria, but there also exists an alternative synthesis route for CDP-diacylglycerol that takes place in the endoplasmic reticulum. This second route may supplement this pathway. All membrane-localized enzymes are coloured dark green in the image. First, dihydroxyacetone phosphate (or glycerone phosphate) from glycolysis is used by the cytosolic enzyme glycerol-3-phosphate dehydrogenase [NAD(+)] to synthesize sn-glycerol 3-phosphate. Second, the mitochondrial outer membrane enzyme glycerol-3-phosphate acyltransferase esterifies an acyl-group to the sn-1 position of sn-glycerol 3-phosphate to form 1-acyl-sn-glycerol 3-phosphate (lysophosphatidic acid or LPA). Third, the enzyme 1-acyl-sn-glycerol-3-phosphate acyltransferase converts LPA into phosphatidic acid (PA or 1,2-diacyl-sn-glycerol 3-phosphate) by esterifying an acyl-group to the sn-2 position of the glycerol backbone. PA is then transferred to the inner mitochondrial membrane to continue cardiolipin synthesis. Fourth, magnesium-dependent phosphatidate cytidylyltransferase catalyzes the conversion of PA into CDP-diacylglycerol. Fifth, CDP-diacylglycerol--glycerol-3-phosphate 3-phosphatidyltransferase synthesizes phosphatidylglycerophosphate (PGP). Sixth, phosphatidylglycerophosphatase and protein-tyrosine phosphatase dephosphorylates PGP to form phosphatidylglycerol (PG). Last, cardiolipin synthase catalyzes the synthesis of cardiolipin by transferring a phosphatidyl group from a second CDP-diacylglycerol to PG. It requires a divalent metal cation cofactor.

Reactions among these elements:
1. Dihydroxyacetone phosphate + NADH => Glycerol 3-phosphate + NAD; catalyst: Glycerol-3-phosphate dehydrogenase [NAD(+)], cytoplasmic (GPD1)

Proteins:
Glycerol-3-phosphate dehydrogenase [NAD(+)], cytoplasmic (GPD1, P21695); 1-Acyl-sn-glycerol-3-phosphate acyltransferase epsilon (AGPAT5, Q9NUQ2); Phosphatidate cytidylyltransferase 2 (CDS2, O95674); CDP-diacylglycerol--glycerol-3-phosphate 3-phosphatidyltransferase, mitochondrial (PGS1, Q32NB8); Phosphatidylglycerophosphatase and protein-tyrosine phosphatase 1 (PTPMT1, Q8WUK0); Cardiolipin synthase (CRLS1, Q9UJA2); Glycerol-3-phosphate acyltransferase

Genes in the diagram:
GPAM

Metabolites:
Anteisotridecanoyl-CoA; CDP-DG(i-15:0/a-21:0); Coenzyme A; Cytidine monophosphate; Cytidine triphosphate; Dihydroxyacetone phosphate; Glycerol 3-phosphate; Hydrogen Ion; NAD; NADH; PG(16:0/16:0); Phosphate; Pyrophosphate; Tridecanoyl-CoA; Water

References:
PMID 16678169, PMID 21173190, PMID 22409430, PMID 18238778, PMID 16460752, PMID 24549054, PMID 7772607, PMID 14702039, PMID 17974005